iJB785_no_zero_flux_flipped (pnnl-predictive-phenomics/syn_bmca): Cofactor biosynthesis: Vitamin B12
Organism: an organism or community that the file does not name
9 reactions and 11 genes.
The model file names no subsystems; reactions are grouped by the subsystem or pathway that their identifiers have in BiGG, VMH, KEGG or MetaCyc, so a group may be only a fragment of its pathway.

1. Precorrin 5 <=> Precorrin 6X, EC 2.1.1.152
   S-Adenosyl-L-methionine + H2O + Precorrin 5 => Acetate + S-Adenosyl-L-homocysteine + H+ + Precorrin 6A  (cytosol)
   Genes: SYNPCC7942_RS00965

2. Precorrin-6A reductase
   2 H+ + NADPH + Precorrin 6A <=> NADP+ + Precorrin 6B  (cytosol)
   Genes: SYNPCC7942_RS00110

3. Precorrin-6B  methyltransferase
   2 S-Adenosyl-L-methionine + Precorrin 6B => 2 S-Adenosyl-L-homocysteine + CO2 + 3 H+ + Precorrin 8  (cytosol)
   Genes: SYNPCC7942_RS09385

4. Precorrin-8X methylmutase, EC 5.4.99.61
   H+ + Precorrin 8 <=> Hydrogenobyrinate  (cytosol)
   Genes: SYNPCC7942_RS09395

5. Hydrogenobyrinic acid a,c-diamide synthase
   2 ATP + 2 L-Glutamine + 2 H2O + Hydrogenobyrinate => 2 ADP + 2 L-Glutamate + 2 H+ + Hydrogenobyrinate a,c diamide + 2 Phosphate  (cytosol)
   Genes: SYNPCC7942_RS09410

6. Cobaltochelatase
   ATP + Co2+ + H2O + Hydrogenobyrinate a,c diamide => ADP + Cob(II)yrinate a,c diamide + 3 H+ + Phosphate  (cytosol)
   Genes: SYNPCC7942_RS00495 and SYNPCC7942_RS04275

7. Precorrin-3B synthase
   H+ + NADH + O2 + Precorrin 3 A => H2O + NAD+ + Precorrin 3B  (cytosol)
   Genes: SYNPCC7942_RS09390

8. Precorrin-3B  methyltransferase
   S-Adenosyl-L-methionine + Precorrin 3B => S-Adenosyl-L-homocysteine + 2 H+ + Precorrin 4  (cytosol)
   Genes: SYNPCC7942_RS09405

9. Siroheme synthsis
   2 S-Adenosyl-L-methionine + Fe2+ + NAD+ + Uroporphyrinogen III => 2 S-Adenosyl-L-homocysteine + 5 H+ + NADH + Siroheme  (cytosol)
   Genes: SYNPCC7942_RS13295 and SYNPCC7942_RS13300

Genes: SYNPCC7942_RS00495, SYNPCC7942_RS04275, SYNPCC7942_RS00965, SYNPCC7942_RS09390, SYNPCC7942_RS09410, SYNPCC7942_RS09405, SYNPCC7942_RS09385, SYNPCC7942_RS09395, SYNPCC7942_RS00110, SYNPCC7942_RS13295, SYNPCC7942_RS13300